One subsystem of Listeria monocytogenes EGD-e SEED model (ModelSEED/ProjectNotebooks), a genome-scale metabolic model of Listeria monocytogenes EGD: 4 reactions and 6 genes.

- ATP + L-Aspartate + H+ <=> ADP + 4-Phospho-L-aspartate in the cytosol. ATP:L-aspartate 4-phosphotransferase (EC 2.7.2.4), encoded by peg.1227 or peg.1428 or peg.2364.
- NADPH + 4-Phospho-L-aspartate => NADP + Phosphate + L-Aspartate4-semialdehyde in the cytosol. L-Aspartate-4-semialdehyde:NADP+ oxidoreductase (phosphorylating) (EC 1.2.1.11), encoded by peg.1429.
- NAD + L-Homoserine <=> NADH + H+ + L-Aspartate4-semialdehyde in the cytosol. L-Homoserine:NAD+ oxidoreductase (EC 1.1.1.3), encoded by peg.2537.
- H2O + O-Phospho-L-homoserine => Phosphate + H+ + L-Threonine in the cytosol. O-Phospho-L-homoserine phospho-lyase (adding water) (EC 4.2.3.1), encoded by peg.2536.

Subsystem: Threonine and Homoserine Biosynthesis